Organism: Rattus norvegicus
Category: Metabolic

## Steps
1. NADH + Dihydroxyacetone phosphate + Hydrogen Ion => NAD + Glycerol 3-phosphate; catalysed by Glycerol-3-phosphate dehydrogenase [NAD(+)], cytoplasmic (Gpd1l)
2. Myristoleoyl-CoA + Glycerol 3-phosphate => Coenzyme A + LPA(14:1(9Z)/0:0); catalysed by Glycerol-3-phosphate acyltransferase 2, mitochondrial (Gpat2)
3. Transport: LPA(14:1(9Z)/0:0) [Mitochondrial Outer Membrane] => LPA(14:1(9Z)/0:0) [Endoplasmic Reticulum Membrane]
4. Linoleoyl-CoA + LPA(14:1(9Z)/0:0) => Coenzyme A + PA(14:1(9Z)/18:2(9Z,12Z)); catalysed by 1-acylglycerol-3-phosphate O-acyltransferase 1
5. Water + PA(14:1(9Z)/18:2(9Z,12Z)) => DG(14:1(9Z)/18:2(9Z,12Z)/0:0) + Phosphate; catalysed by Lipin 2
6. Tetracosanoyl-CoA + DG(14:1(9Z)/18:2(9Z,12Z)/0:0) => Coenzyme A + TG(14:1(9Z)/18:2(9Z,12Z)/24:0); catalysed by Diacylglycerol O-acyltransferase (Dgat1)

## Linked pathways
Glycolysis via Dihydroxyacetone phosphate

## Proteins
Glycerol-3-phosphate dehydrogenase [NAD(+)] (Gpd1l, D3ZAP9); Glycerol-3-phosphate acyltransferase 2, mitochondrial (Gpat2, D3ZI76); 1-acylglycerol-3-phosphate O-acyltransferase 1; Lipin 2; Diacylglycerol O-acyltransferase 1 (Dgat1, Q9ERM3)

## Metabolites
Coenzyme A; DG(14:1(9Z)/18:2(9Z,12Z)/0:0); Dihydroxyacetone phosphate; Glycerol 3-phosphate; Hydrogen Ion; LPA(14:1(9Z)/0:0); Linoleoyl-CoA; Myristoleoyl-CoA; NAD; NADH; PA(14:1(9Z)/18:2(9Z,12Z)); Phosphate; TG(14:1(9Z)/18:2(9Z,12Z)/24:0); Tetracosanoyl-CoA; Water

## Summary
A triglyceride (TG, triacylglycerol, TAG, or triacylglyceride) is an ester derived from glycerol and three fatty acids. Triglycerides are the main constituents of body fat in humans and other animals, as well as vegetable fat. They are also present in the blood to enable the bidirectional transference of adipose fat and blood glucose from the liver, and are a major component of human skin oils (Wikipedia). De novo biosynthesis of triglycerides is also known as the phosphatidic acid pathway, and it is mainly associated with the liver and adipose tissue. All membrane-localized enzymes are coloured dark green in the image. First, dihydroxyacetone phosphate (or glycerone phosphate) from glycolysis is used by the cytosolic enzyme glycerol-3-phosphate dehydrogenase [NAD(+)] to synthesize sn-glycerol 3-phosphate. Second, the mitochondrial outer membrane enzyme glycerol-3-phosphate acyltransferase esterifies an acyl-group to the sn-1 position of sn-glycerol 3-phosphate to form 1-acyl-sn-glycerol 3-phosphate (lysophosphatidic acid or LPA). The next three steps are localized to the endoplasmic reticulum membrane. The enzyme 1-acyl-sn-glycerol-3-phosphate acyltransferase converts LPA into phosphatidic acid (1,2-diacyl-sn-glycerol 3-phosphate) by esterifying an acyl-group to the sn-2 position of the glycerol backbone. Next, magnesium-dependent phosphatidate phosphatase catalyzes the conversion of phosphatidic acid into diacylglycerol. Last, the enzyme diacylglycerol O-acyltransferase synthesizes triacylglycerol from diacylglycerol and a fatty acyl-CoA.

Pathway: De Novo Triacylglycerol Biosynthesis TG(14:1(9Z)/18:2(9Z,12Z)/24:0) (SMP0088544, PW089563)